No description (dengxiao01/model_contorl): Arachidonic acid metabolism
Organism: Caenorhabditis elegans
4 reactions and 2 genes.
The model file names no subsystems; reactions are grouped by the subsystem or pathway that their identifiers have in BiGG, VMH, KEGG or MetaCyc, so a group may be only a fragment of its pathway.

- (5Z,8Z,11Z,14Z)-eicosatetraenoate + H(+) + glycerol <=> 2-(5Z,8Z,11Z,14Z-eicosatetraenoyl)-glycerol + H2O in the generic compartment 1. mnxr103699 (EC 3.1.1.23), encoded by faah-4;Y56A3A.12.
- 14,15-epoxy-(5Z,8Z,11Z)-eicosatrienoate + H2O <=> 14,15-dihydroxy-(5Z,8Z,11Z)-eicosatrienoate in the generic compartment 1. mnxr110816 (EC 3.3.2.10), encoded by ceeh-1;K02F3.6.
- 11,12-epoxy-(5Z,8Z,14Z)-eicosatrienoate + H2O <=> 11,12-dihydroxy-(5Z,8Z,14Z)-eicosatrienoate in the generic compartment 1. mnxr110817 (EC 3.3.2.10), encoded by ceeh-1;K02F3.6.
- 8,9-epoxy-(5Z,11Z,14Z)-eicosatrienoate + H2O <=> 8,9-dihydroxy-(5Z,11Z,14Z)-eicosatrienoate in the generic compartment 1. mnxr110818 (EC 3.3.2.10), encoded by ceeh-1;K02F3.6.